A KEGG organism pathway
Organism: Salmonella enterica subsp. enterica serovar Heidelberg CFSAN002069 (Prokaryotes > Bacteria > Enterobacteria > Salmonella)
Genes are placed on KEGG's reference pathway by orthology. The organism may not use every step.
Only part of this genome's gene assignments is listed here. (part 8 of 10)

## Further reactions
- Thiosulfate <=> Sulfite. Thiosulfate + Cyanide ion <=> Sulfite + Thiocyanate (R01931, EC 2.8.1.1). Catalysed by thiosulfate/3-mercaptopyruvate sulfurtransferase: CFSAN002069_19100; thiosulfate sulfurtransferase: CFSAN002069_14555; thiosulfate sulfurtransferase: CFSAN002069_00525.
- P1,P4-Bis(5'-adenosyl)tetraphosphate <=> ADP. P1,P4-Bis(5'-adenosyl)tetraphosphate + H2O <=> 2 ADP (R00125, EC 3.6.1.41). Catalysed by bis(5'-nucleosyl)-tetraphosphatase (symmetrical): apaH (CFSAN002069_08790).
- AMP <=> Adenine. AMP + H2O <=> Adenine + D-Ribose 5-phosphate (R00182, EC 3.2.2.4). Catalysed by AMP nucleosidase: CFSAN002069_21780; pyrimidine/purine-5'-nucleotide nucleosidase: CFSAN002069_17375.
- Adenosine <=> Adenine. Adenosine + Orthophosphate <=> Adenine + alpha-D-Ribose 1-phosphate (R01561, EC 2.4.2.1). Catalysed by purine-nucleoside phosphorylase: CFSAN002069_19650; purine-nucleoside phosphorylase: deoD; purine-nucleoside/S-methyl-5'-thioadenosine phosphorylase / adenosine deaminase: CFSAN002069_18730; purine/pyrimidine-nucleoside phosphorylase: CFSAN002069_06885.
- AMP <=> Adenine. AMP + Diphosphate <=> Adenine + 5-Phospho-alpha-D-ribose 1-diphosphate (R00190, EC 2.4.2.7). Catalysed by adenine phosphoribosyltransferase: CFSAN002069_06425.
- ATP <=> AMP. ATP + H2O <=> AMP + Diphosphate (R00087, EC 3.6.1.9). Catalysed by nucleoside triphosphate diphosphatase: mazG.
- ATP <=> 3',5'-Cyclic AMP. ATP <=> 3',5'-Cyclic AMP + Diphosphate (R00089, EC 4.6.1.1). Catalysed by adenylate cyclase, class 1: cyaA.
- 3',5'-Cyclic AMP <=> AMP. 3',5'-Cyclic AMP + H2O <=> AMP (R00191, EC 3.1.4.53). Catalysed by 3',5'-cyclic-AMP phosphodiesterase: CFSAN002069_16225.
- dATP <=> dADP. dATP + Pyruvate <=> dADP + Phosphoenolpyruvate (R01138, EC 2.7.1.40). Catalysed by pyruvate kinase: CFSAN002069_02115, CFSAN002069_22385.
- dADP <=> dAMP. ATP + dAMP <=> ADP + dADP (R01547, EC 2.7.4.3). Catalysed by adenylate kinase: adk.
- dAMP <=> Deoxyadenosine. dAMP + H2O <=> Deoxyadenosine + Orthophosphate (R02088, EC 3.1.3.5, 3.1.3.89). Catalysed by 5'-nucleotidase: CFSAN002069_05435; 5'/3'-nucleotidase: surE; 5'-deoxynucleotidase: CFSAN002069_20195; 5'-nucleotidase / UDP-sugar diphosphatase: ushA.
- Deoxyadenosine <=> Deoxyinosine. Deoxyadenosine + H2O <=> Deoxyinosine + Ammonia (R02556, EC 3.5.4.4). Catalysed by adenosine deaminase: CFSAN002069_01680.
- Deoxyadenosine <=> Adenine. Deoxyadenosine + Orthophosphate <=> Adenine + 2-Deoxy-D-ribose 1-phosphate (R02557, EC 2.4.2.1). Catalysed by purine-nucleoside phosphorylase: CFSAN002069_19650; purine-nucleoside phosphorylase: deoD.
- ATP <=> dATP. ATP + Formate <=> dATP + CO2 + H2O (R11634, EC 1.1.98.6). Catalysed by ribonucleoside-triphosphate reductase (formate): CFSAN002069_09930.
- Sulfite <=> Hydrogen sulfide. Sulfite + 3 NADH + 3 H+ <=> Hydrogen sulfide + 3 NAD+ + 3 H2O (R10146). Catalysed by anaerobic sulfite reductase subunit B: CFSAN002069_19020.
- Dimethyl sulfide <=> Dimethyl sulfoxide. Dimethyl sulfide + Menaquinone + H2O <=> Dimethyl sulfoxide + Menaquinol (R09501, EC 1.8.5.3). Catalysed by anaerobic dimethyl sulfoxide reductase subunit A: CFSAN002069_04220, CFSAN002069_10560; anaerobic dimethyl sulfoxide reductase subunit B: CFSAN002069_01510, CFSAN002069_04215, CFSAN002069_10555; anaerobic dimethyl sulfoxide reductase subunit C: CFSAN002069_04210, CFSAN002069_10550.
- L-Methionine <=> L-Methionine S-oxide. L-Methionine + Thioredoxin disulfide + H2O <=> L-Methionine S-oxide + Thioredoxin (R02025, EC 1.8.4.14). Catalysed by L-methionine (R)-S-oxide reductase: CFSAN002069_22605.
- Cob(I)yrinate a,c diamide <=> Adenosyl cobyrinate a,c diamide. Cob(I)yrinate a,c diamide + ATP <=> Adenosyl cobyrinate a,c diamide + Triphosphate (R05220, EC 2.5.1.17). Catalysed by cob(I)alamin adenosyltransferase: CFSAN002069_00355.
- 1-(5'-Phosphoribosyl)-5-amino-4-imidazolecarboxamide <=> 5-Amino-4-imidazolecarboxyamide. 1-(5'-Phosphoribosyl)-5-amino-4-imidazolecarboxamide + Diphosphate <=> 5-Amino-4-imidazolecarboxyamide + 5-Phospho-alpha-D-ribose 1-diphosphate (R04378, EC 2.4.2.7). Catalysed by adenine phosphoribosyltransferase: CFSAN002069_06425.
- IMP <=> Inosine. ATP + Inosine <=> ADP + IMP (R01131, EC 2.7.1.73). Catalysed by inosine kinase: CFSAN002069_06390.
- Hypoxanthine <=> Deoxyinosine. Deoxyinosine + Orthophosphate <=> Hypoxanthine + 2-Deoxy-D-ribose 1-phosphate (R02748, EC 2.4.2.1). Catalysed by purine-nucleoside phosphorylase: CFSAN002069_19650; purine-nucleoside phosphorylase: deoD.
- IMP <=> Hypoxanthine. IMP + Diphosphate <=> Hypoxanthine + 5-Phospho-alpha-D-ribose 1-diphosphate (R01132, EC 2.4.2.8). Catalysed by hypoxanthine phosphoribosyltransferase: CFSAN002069_08330.
- IMP <=> GMP. IMP + Ammonia + NADP+ <=> GMP + NADPH + H+ (R01134, EC 1.7.1.7). Catalysed by GMP reductase: CFSAN002069_08515.
- Dimethylallyl diphosphate <=> tRNA containing 6-isopentenyladenosine. Dimethylallyl diphosphate + tRNA adenine <=> Diphosphate + tRNA containing 6-isopentenyladenosine (R01122, EC 2.5.1.75). Catalysed by tRNA dimethylallyltransferase: miaA (CFSAN002069_10285).
- 3-Methyl-2-oxobutanoic acid <=> L-Valine. L-Valine + Pyruvate <=> 3-Methyl-2-oxobutanoic acid + L-Alanine (R01215, EC 2.6.1.66). Catalysed by valine--pyruvate aminotransferase: avtA (CFSAN002069_13715); alanine-synthesizing transaminase: CFSAN002069_20200.
- 2-Oxobutanoate <=> Propanoyl-CoA. 2-Oxobutanoate + CoA <=> Propanoyl-CoA + Formate (R06987, EC 2.3.1.54). Catalysed by formate C-acetyltransferase: CFSAN002069_24485.
- alpha-D-Glucose <=> D-Fructose (R00878, EC 5.3.1.5). Catalysed by xylose isomerase: CFSAN002069_13740.
- D-Fructose <=> D-Fructose 6-phosphate. ATP + D-Fructose <=> ADP + D-Fructose 6-phosphate (R00760, EC 2.7.1.4). Catalysed by fructokinase: CFSAN002069_06875.
- D-Fructose 1-phosphate <=> Glycerone phosphate. D-Fructose 1-phosphate <=> Glycerone phosphate + D-Glyceraldehyde (R02568, EC 4.1.2.13). Catalysed by fructose-bisphosphate aldolase, class II: CFSAN002069_16815; fructose-bisphosphate aldolase, class I: CFSAN002069_21125.
- D-Fructose 1-phosphate <=> D-Fructose 1,6-bisphosphate. ATP + D-Fructose 1-phosphate <=> ADP + D-Fructose 1,6-bisphosphate (R13203, EC 2.7.1.56). Catalysed by 1-phosphofructokinase: fruK (CFSAN002069_20805).
- D-Mannose <=> D-Mannose 6-phosphate. Protein N(pi)-phospho-L-histidine + D-Mannose <=> Protein histidine + D-Mannose 6-phosphate (R02630, EC 2.7.1.191). Catalysed by mannose PTS system EIIA component: CFSAN002069_05960; mannose PTS system EIIAB component: CFSAN002069_22690; mannose PTS system EIIC component: CFSAN002069_22685; mannose PTS system EIID component: CFSAN002069_22680.
- D-Fructose <=> D-Fructose 1-phosphate. Protein N(pi)-phospho-L-histidine + D-Fructose <=> Protein histidine + D-Fructose 1-phosphate (R03232, EC 2.7.1.202). Catalysed by fructose PTS system EIIBC or EIIC component: CFSAN002069_12740, CFSAN002069_20810.
- alpha-D-Glucose <=> beta-D-Glucose (R01602, EC 5.1.3.3). Catalysed by aldose 1-epimerase: galM, CFSAN002069_11990.
- beta-D-Glucose <=> beta-D-Glucose 6-phosphate. ATP + beta-D-Glucose <=> ADP + beta-D-Glucose 6-phosphate (R01600, EC 2.7.1.2). Catalysed by glucokinase: glk.
- alpha-D-Glucose 6-phosphate <=> alpha-D-Glucose. Protein N(pi)-phospho-L-histidine + D-Glucose <=> Protein histidine + alpha-D-Glucose 6-phosphate (R02738, EC 2.7.1.199). Catalysed by sugar PTS system EIIA component: CFSAN002069_19590; glucose PTS system EIICB or EIICBA component: CFSAN002069_03005; glucose PTS system EIICBA or EIICB component: CFSAN002069_18490.
- CTP <=> CMP. CTP + H2O <=> CMP + Diphosphate (R00515, EC 3.6.1.65, 3.6.1.9). Catalysed by nucleoside triphosphate diphosphatase: mazG; (d)CTP diphosphatase: CFSAN002069_02500.
- CMP <=> Cytosine. CMP + H2O <=> Cytosine + D-Ribose 5-phosphate (R00510, EC 3.2.2.10). Catalysed by pyrimidine/purine-5'-nucleotide nucleosidase: CFSAN002069_17375.
- CMP <=> Cytidine. CMP + H2O <=> Cytidine + Orthophosphate (R00511, EC 3.1.3.5). Catalysed by 5'-nucleotidase: CFSAN002069_05435; 5'/3'-nucleotidase: surE; 5'-nucleotidase / UDP-sugar diphosphatase: ushA.
- Cytidine <=> Uridine. Cytidine + H2O <=> Uridine + Ammonia (R01878, EC 3.5.4.5). Catalysed by cytidine deaminase: CFSAN002069_20910.
- Uridine <=> Uracil. Uridine + H2O <=> Uracil + D-Ribose (R01080, EC 3.2.2.3, 3.2.2.8). Catalysed by pyrimidine-specific ribonucleoside hydrolase: rihA (CFSAN002069_05535).
- Uracil <=> Cytosine. Cytosine + H2O <=> Uracil + Ammonia (R00974, EC 3.5.4.1). Catalysed by cytosine/creatinine deaminase: CFSAN002069_15495.
- Cytidine <=> Cytosine. Cytidine + H2O <=> Cytosine + D-Ribose (R02137, EC 3.2.2.8). Catalysed by pyrimidine-specific ribonucleoside hydrolase: rihA.
- Cytidine <=> Cytosine. Cytidine + Orthophosphate <=> Cytosine + alpha-D-Ribose 1-phosphate (R02296, EC 2.4.2.2). Catalysed by purine/pyrimidine-nucleoside phosphorylase: CFSAN002069_06885.
- CMP <=> Cytidine. ATP + Cytidine <=> ADP + CMP (R00513, EC 2.7.1.48). Catalysed by uridine kinase: CFSAN002069_21210.
- CMP <=> Cytidine. UTP + Cytidine <=> UDP + CMP (R00516). Catalysed by uridine kinase: CFSAN002069_21210.
- CMP <=> Cytidine. GTP + Cytidine <=> GDP + CMP (R00517, EC 2.7.1.48). Catalysed by uridine kinase: CFSAN002069_21210.
- CMP <=> Cytidine. dATP + Cytidine <=> dADP + CMP (R01548). Catalysed by uridine kinase: CFSAN002069_21210.
- CMP <=> Cytidine. dGTP + Cytidine <=> dGDP + CMP (R02091). Catalysed by uridine kinase: CFSAN002069_21210.
- CMP <=> Cytidine. dCTP + Cytidine <=> dCDP + CMP (R02371). Catalysed by uridine kinase: CFSAN002069_21210.
- CMP <=> Cytidine. dUTP + Cytidine <=> dUDP + CMP (R02372). Catalysed by uridine kinase: CFSAN002069_21210.
- CDP <=> CMP. ATP + CMP <=> ADP + CDP (R00512, EC 2.7.4.25). Catalysed by CMP/dCMP kinase: cmk (CFSAN002069_04145).
- dCTP <=> dCMP. dCTP + H2O <=> dCMP + Diphosphate (R01668, EC 3.6.1.65). Catalysed by (d)CTP diphosphatase: CFSAN002069_02500.
- dCTP <=> dUTP. dCTP + H2O <=> dUTP + Ammonia (R02325, EC 3.5.4.13). Catalysed by dCTP deaminase: CFSAN002069_21215.
- dUDP <=> dUMP. ATP + dUMP <=> ADP + dUDP (R02098, EC 2.7.4.9). Catalysed by dTMP kinase: CFSAN002069_03020.
- dUTP <=> UTP. UTP + Formate <=> dUTP + CO2 + H2O (R11635, EC 1.1.98.6). Catalysed by ribonucleoside-triphosphate reductase (formate): CFSAN002069_09930.
- CTP <=> dCTP. CTP + Formate <=> dCTP + CO2 + H2O (R11636, EC 1.1.98.6). Catalysed by ribonucleoside-triphosphate reductase (formate): CFSAN002069_09930.
- Glutaconyl-1-CoA <=> Crotonoyl-CoA. Glutaconyl-1-CoA <=> Crotonoyl-CoA + CO2 (R03028, EC 1.3.8.6, 7.2.4.5). Catalysed by carboxybiotin decarboxylase: CFSAN002069_05000, CFSAN002069_08955, CFSAN002069_15415.
- D-Lysine <=> Cadaverine. D-Lysine <=> Cadaverine + CO2 (R12305, EC 4.1.1.116). Catalysed by D-ornithine/D-lysine decarboxylase: CFSAN002069_20050.
- L-Serine <=> D-Serine (R00589, EC 5.1.1.10). Catalysed by amino-acid racemase: CFSAN002069_17140.
- D-Serine <=> Pyruvate. D-Serine <=> Pyruvate + Ammonia (R00221, EC 4.3.1.18). Catalysed by D-serine dehydratase: CFSAN002069_13015.
- L-Serine <=> Dehydroalanine. L-Serine <=> Dehydroalanine + H2O (R00590, EC 4.3.1.17). Catalysed by L-serine dehydratase: CFSAN002069_15935, CFSAN002069_17365, CFSAN002069_20850, CFSAN002069_22705.
- L-Serine <=> 5,10-Methylenetetrahydromethanopterin. L-Serine + 5,6,7,8-Tetrahydromethanopterin <=> 5,10-Methylenetetrahydromethanopterin + Glycine + H2O (R09099, EC 2.1.2.1). Catalysed by glycine hydroxymethyltransferase: glyA.
- D-Glycerate <=> 2-Hydroxy-3-oxopropanoate. D-Glycerate + NAD+ <=> 2-Hydroxy-3-oxopropanoate + NADH + H+ (R01745, EC 1.1.1.60). Catalysed by 2-hydroxy-3-oxopropionate reductase: CFSAN002069_06245, garR (CFSAN002069_15900).
- D-Glycerate <=> 2-Hydroxy-3-oxopropanoate. D-Glycerate + NADP+ <=> 2-Hydroxy-3-oxopropanoate + NADPH + H+ (R01747, EC 1.1.1.60). Catalysed by 2-hydroxy-3-oxopropionate reductase: CFSAN002069_06245, garR.
- Chitobiose <=> N-Acetyl-D-glucosamine. Chitobiose + H2O <=> 2 N-Acetyl-D-glucosamine (R00022, EC 3.2.1.52). Catalysed by beta-N-acetylhexosaminidase: CFSAN002069_02975.
- Uroporphyrinogen I <=> Coproporphyrinogen I. Uroporphyrinogen I <=> Coproporphyrinogen I + 4 CO2 (R04972, EC 4.1.1.37). Catalysed by uroporphyrinogen decarboxylase: hemE.
- Heme <=> Heme O. Heme + H2O + trans,trans-Farnesyl diphosphate <=> Heme O + Diphosphate (R07411, EC 2.5.1.141). Catalysed by heme o synthase: CFSAN002069_06635.
- Hydroxyproline <=> L-1-Pyrroline-3-hydroxy-5-carboxylate. Hydroxyproline + NAD+ <=> L-1-Pyrroline-3-hydroxy-5-carboxylate + NADH + H+ (R03291, EC 1.5.1.2). Catalysed by pyrroline-5-carboxylate reductase: CFSAN002069_06910.
- Hydroxyproline <=> L-1-Pyrroline-3-hydroxy-5-carboxylate. Hydroxyproline + NADP+ <=> L-1-Pyrroline-3-hydroxy-5-carboxylate + NADPH + H+ (R03293, EC 1.5.1.2). Catalysed by pyrroline-5-carboxylate reductase: CFSAN002069_06910.
- alpha-D-Ribose 1-phosphate <=> D-Ribose 5-phosphate (R01057, EC 5.4.2.2, 5.4.2.7). Catalysed by phosphoglucomutase: CFSAN002069_05350; phosphopentomutase: CFSAN002069_09355.
- UMP <=> UTP. UTP + H2O <=> UMP + Diphosphate (R00662, EC 3.6.1.9). Catalysed by nucleoside triphosphate diphosphatase: mazG.
- UMP <=> Uridine. UMP + H2O <=> Uridine + Orthophosphate (R00963, EC 3.1.3.5). Catalysed by 5'-nucleotidase: CFSAN002069_05435; 5'/3'-nucleotidase: surE; 5'-nucleotidase / UDP-sugar diphosphatase: ushA.
- UMP <=> Uracil. UMP + Diphosphate <=> Uracil + 5-Phospho-alpha-D-ribose 1-diphosphate (R00966, EC 2.4.2.9). Catalysed by uracil phosphoribosyltransferase: upp (CFSAN002069_19270).
- UMP <=> Uridine. UTP + Uridine <=> UDP + UMP (R00967). Catalysed by uridine kinase: CFSAN002069_21210.
- UMP <=> Uridine. GTP + Uridine <=> GDP + UMP (R00968, EC 2.7.1.48). Catalysed by uridine kinase: CFSAN002069_21210.
- UMP <=> Uridine. ITP + Uridine <=> IDP + UMP (R00970). Catalysed by uridine kinase: CFSAN002069_21210.
- UMP <=> Uridine. dGTP + Uridine <=> dGDP + UMP (R01880). Catalysed by uridine kinase: CFSAN002069_21210.
- UMP <=> Uridine. dTTP + Uridine <=> dTDP + UMP (R02097). Catalysed by uridine kinase: CFSAN002069_21210.
- UMP <=> Uridine. dCTP + Uridine <=> dCDP + UMP (R02327). Catalysed by uridine kinase: CFSAN002069_21210.
- UMP <=> Uridine. dUTP + Uridine <=> dUDP + UMP (R02332). Catalysed by uridine kinase: CFSAN002069_21210.
- UMP <=> Uracil. UMP + H2O <=> Uracil + D-Ribose 5-phosphate (R12955, EC 3.2.2.10). Catalysed by pyrimidine/purine-5'-nucleotide nucleosidase: CFSAN002069_17375.
- Riboflavin <=> FMN. FMN + H2O <=> Riboflavin + Orthophosphate (R00548, EC 3.1.3.102, 3.1.3.2). Catalysed by acid phosphatase (class B): aphA (CFSAN002069_10855); acid phosphatase (class A): CFSAN002069_10495; FMN hydrolase / 5-amino-6-(5-phospho-D-ribitylamino)uracil phosphatase: CFSAN002069_04515; FMN hydrolase / 5-amino-6-(5-phospho-D-ribitylamino)uracil phosphatase: CFSAN002069_12310.
- Thiamin diphosphate <=> Thiamin monophosphate. Thiamin diphosphate + H2O <=> Thiamin monophosphate + Orthophosphate (R00615, EC 3.6.1.-). Catalysed by ribosome biogenesis GTPase / thiamine phosphate phosphatase: CFSAN002069_10340.
- Thiamin diphosphate <=> Thiamin triphosphate. Thiamin diphosphate + ADP <=> Thiamin triphosphate + AMP (R11319, EC 2.7.4.3). Catalysed by adenylate kinase: adk.
- Inositol 1-phosphate <=> myo-Inositol. Inositol 1-phosphate + H2O <=> myo-Inositol + Orthophosphate (R01185, EC 3.1.3.25). Catalysed by myo-inositol-1(or 4)-monophosphatase: CFSAN002069_19035.
- Menaquinone <=> Menaquinol. Menaquinone + H+ + NADH <=> Menaquinol + NAD+ (R02964, EC 1.6.5.2). Catalysed by NAD(P)H dehydrogenase (quinone): CFSAN002069_03430; NAD(P)H dehydrogenase (quinone): CFSAN002069_10085.
- 2-Polyprenyl-6-methoxy-1,4-benzoquinone <=> 2-Polyprenyl-3-methyl-6-methoxy-1,4-benzoquinone. 2-Polyprenyl-6-methoxy-1,4-benzoquinone + S-Adenosyl-L-methionine <=> 2-Polyprenyl-3-methyl-6-methoxy-1,4-benzoquinone + S-Adenosyl-L-homocysteine (R08774). Catalysed by demethylmenaquinone methyltransferase / 2-methoxy-6-polyprenyl-1,4-benzoquinol methylase: ubiE.
- 2-Polyprenyl-3-methyl-6-methoxy-1,4-benzoquinone <=> 2-Polyprenyl-3-methyl-5-hydroxy-6-methoxy-1,4-benzoquinone. 2-Polyprenyl-3-methyl-6-methoxy-1,4-benzoquinone + Reduced acceptor + Oxygen <=> 2-Polyprenyl-3-methyl-5-hydroxy-6-methoxy-1,4-benzoquinone + Acceptor + H2O (R08775, EC 1.14.13.-). Catalysed by 3-demethoxyubiquinol 3-hydroxylase: ubiF.
- Links Ubiquinol and Ubiquinone. 2 Ubiquinol + Oxygen + 4 H+ <=> 2 Ubiquinone + 2 H2O + 4 H+ (R11325, EC 7.1.1.7). Catalysed by cytochrome bd ubiquinol oxidase subunit I: CFSAN002069_05140, CFSAN002069_07050, CFSAN002069_22875; cytochrome bd ubiquinol oxidase subunit II: CFSAN002069_05135, CFSAN002069_07045, CFSAN002069_22870.
- Links Ubiquinol and Ubiquinone. 2 Ubiquinol + Oxygen + 8 H+ <=> 2 Ubiquinone + 2 H2O + 8 H+ (R11335, EC 7.1.1.3). Catalysed by cytochrome o ubiquinol oxidase subunit II: CFSAN002069_06615; cytochrome o ubiquinol oxidase subunit I: CFSAN002069_06620.
- meso-2,6-Diaminoheptanedioate <=> UDP-N-acetylmuramoyl-L-alanyl-gamma-D-glutamyl-meso-2,6-diaminopimelate. ATP + UDP-N-acetylmuramoyl-L-alanyl-D-glutamate + meso-2,6-Diaminoheptanedioate <=> ADP + Orthophosphate + UDP-N-acetylmuramoyl-L-alanyl-gamma-D-glutamyl-meso-2,6-diaminopimelate (R02788, EC 6.3.2.13). Catalysed by UDP-N-acetylmuramoyl-L-alanyl-D-glutamate--2,6-diaminopimelate ligase: murE (CFSAN002069_08610).
- UDP-N-acetylmuramoyl-L-alanyl-gamma-D-glutamyl-meso-2,6-diaminopimelate <=> UDP-N-acetylmuramoyl-L-alanyl-D-glutamyl-6-carboxy-L-lysyl-D-alanyl-D-alanine. ATP + UDP-N-acetylmuramoyl-L-alanyl-gamma-D-glutamyl-meso-2,6-diaminopimelate + D-Alanyl-D-alanine <=> ADP + Orthophosphate + UDP-N-acetylmuramoyl-L-alanyl-D-glutamyl-6-carboxy-L-lysyl-D-alanyl-D-alanine (R04617, EC 6.3.2.10). Catalysed by UDP-N-acetylmuramoyl-tripeptide--D-alanyl-D-alanine ligase: murF (CFSAN002069_08605).
- UDP-N-acetylmuramoyl-L-alanyl-D-glutamyl-6-carboxy-L-lysyl-D-alanyl-D-alanine <=> Undecaprenyl-diphospho-N-acetylmuramoyl-L-alanyl-D-glutamyl-meso-2,6-diaminopimeloyl-D-alanyl-D-alanine. UDP-N-acetylmuramoyl-L-alanyl-D-glutamyl-6-carboxy-L-lysyl-D-alanyl-D-alanine + di-trans,poly-cis-Undecaprenyl phosphate <=> UMP + Undecaprenyl-diphospho-N-acetylmuramoyl-L-alanyl-D-glutamyl-meso-2,6-diaminopimeloyl-D-alanyl-D-alanine (R05630, EC 2.7.8.13). Catalysed by phospho-N-acetylmuramoyl-pentapeptide-transferase: mraY (CFSAN002069_08600).
- Undecaprenyl-diphospho-N-acetylmuramoyl-L-alanyl-D-glutamyl-meso-2,6-diaminopimeloyl-D-alanyl-D-alanine <=> Undecaprenyl-diphospho-N-acetylmuramoyl-(N-acetylglucosamine)-L-alanyl-D-glutamyl-meso-2,6-diaminopimeloyl-D-alanyl-D-alanine. Undecaprenyl-diphospho-N-acetylmuramoyl-L-alanyl-D-glutamyl-meso-2,6-diaminopimeloyl-D-alanyl-D-alanine + UDP-N-acetyl-alpha-D-glucosamine <=> Undecaprenyl-diphospho-N-acetylmuramoyl-(N-acetylglucosamine)-L-alanyl-D-glutamyl-meso-2,6-diaminopimeloyl-D-alanyl-D-alanine + UDP (R05032, EC 2.4.1.227). Catalysed by UDP-N-acetylglucosamine--N-acetylmuramyl-(pentapeptide) pyrophosphoryl-undecaprenol N-acetylglucosamine transferase: murG (CFSAN002069_08585).
- UDP-glucose <=> D-Glucose 1-phosphate. UDP-glucose + H2O <=> UMP + D-Glucose 1-phosphate (R00287, EC 3.6.1.9). Catalysed by nucleoside triphosphate diphosphatase: mazG.
- Sucrose <=> D-Glucose + D-Fructose. Sucrose + H2O <=> D-Fructose + D-Glucose (R00801, EC 3.2.1.20). Catalysed by alpha-glucosidase: CFSAN002069_06830.
- alpha,alpha-Trehalose <=> D-Glucose. alpha,alpha-Trehalose + H2O <=> 2 D-Glucose (R00010, EC 3.2.1.28). Catalysed by alpha,alpha-trehalase: treF (CFSAN002069_14040), treA (CFSAN002069_22855).
- UDP-glucose <=> alpha,alpha'-Trehalose 6-phosphate. UDP-glucose + alpha-D-Glucose 6-phosphate <=> UDP + alpha,alpha'-Trehalose 6-phosphate (R02737, EC 2.4.1.15). Catalysed by trehalose 6-phosphate synthase: CFSAN002069_22185.
- alpha,alpha'-Trehalose 6-phosphate <=> D-Glucose. H2O + alpha,alpha'-Trehalose 6-phosphate <=> D-Glucose + D-Glucose 6-phosphate (R00837, EC 3.2.1.93). Catalysed by trehalose-6-phosphate hydrolase: CFSAN002069_09925.
- alpha,alpha'-Trehalose 6-phosphate <=> alpha,alpha-Trehalose. alpha,alpha'-Trehalose 6-phosphate + H2O <=> alpha,alpha-Trehalose + Orthophosphate (R02778, EC 3.1.3.12). Catalysed by trehalose 6-phosphate phosphatase: CFSAN002069_22180.
- UDP-glucose <=> Cellulose. UDP-glucose + Cellulose <=> UDP + Cellulose (R02889, EC 2.4.1.12). Catalysed by cellulose synthase (UDP-forming): bcsA (CFSAN002069_13950).
- Cellobiose <=> D-Glucose. Cellobiose + H2O <=> 2 D-Glucose (R00306, EC 3.2.1.21). Catalysed by beta-glucosidase: CFSAN002069_20995.
- Cellodextrin <=> Cellobiose. Cellodextrin + (n-2) H2O <=> (n-2) D-Glucose + Cellobiose (R02887, EC 3.2.1.21). Catalysed by beta-glucosidase: CFSAN002069_20995.
- beta-D-Glucoside <=> D-Glucose. beta-D-Glucoside + H2O <=> D-Glucose + ROH (R03527, EC 3.2.1.21). Catalysed by beta-glucosidase: CFSAN002069_20995.
- D-Glucarate <=> 5-Dehydro-4-deoxy-D-glucarate. D-Glucarate <=> 5-Dehydro-4-deoxy-D-glucarate + H2O (R02752, EC 4.2.1.40). Catalysed by glucarate dehydratase: gudD (CFSAN002069_17420).
- 5-Dehydro-4-deoxy-D-glucarate <=> 2-Hydroxy-3-oxopropanoate. 5-Dehydro-4-deoxy-D-glucarate <=> Pyruvate + 2-Hydroxy-3-oxopropanoate (R02754, EC 4.1.2.20). Catalysed by 2-dehydro-3-deoxyglucarate aldolase: CFSAN002069_15895.
- D-Glucarate <=> 2-Dehydro-3-deoxy-D-glucarate. D-Glucarate <=> 2-Dehydro-3-deoxy-D-glucarate + H2O (R08056, EC 4.2.1.40). Catalysed by glucarate dehydratase: gudD.
- L-Gulonate <=> D-Fructuronate. L-Gulonate + NAD+ <=> D-Fructuronate + NADH + H+ (R10848, EC 1.1.1.380). Catalysed by L-gulonate 5-dehydrogenase: CFSAN002069_01465.
- 3-Dehydro-L-gulonate <=> (4R,5S)-4,5,6-Trihydroxy-2,3-dioxohexanoate. 3-Dehydro-L-gulonate + NAD+ <=> (4R,5S)-4,5,6-Trihydroxy-2,3-dioxohexanoate + NADH + H+ (R02637, EC 1.1.1.130). Catalysed by 3-dehydro-L-gulonate 2-dehydrogenase: CFSAN002069_13700.
- 3-Dehydro-L-gulonate <=> (4R,5S)-4,5,6-Trihydroxy-2,3-dioxohexanoate. 3-Dehydro-L-gulonate + NADP+ <=> (4R,5S)-4,5,6-Trihydroxy-2,3-dioxohexanoate + NADPH + H+ (R02639, EC 1.1.1.130). Catalysed by 3-dehydro-L-gulonate 2-dehydrogenase: CFSAN002069_13700.
- 3-Dehydro-L-gulonate <=> 3-Dehydro-L-gulonate 6-phosphate. 3-Dehydro-L-gulonate + ATP <=> 3-Dehydro-L-gulonate 6-phosphate + ADP (R07127, EC 2.7.1.53). Catalysed by L-xylulokinase: CFSAN002069_13670.
- L-Xylulose <=> L-Xylulose 5-phosphate. ATP + L-Xylulose <=> ADP + L-Xylulose 5-phosphate (R01901, EC 2.7.1.53). Catalysed by L-xylulokinase: CFSAN002069_13670.
- L-Xylulose <=> L-Xylulose 1-phosphate. ATP + L-Xylulose <=> ADP + L-Xylulose 1-phosphate (R01902, EC 2.7.1.5). Catalysed by rhamnulokinase: rhaB (CFSAN002069_11840).
- L-Xylulose 1-phosphate <=> Glycolaldehyde. L-Xylulose 1-phosphate <=> Glycerone phosphate + Glycolaldehyde (R01785, EC 4.1.2.19). Catalysed by rhamnulose-1-phosphate aldolase: CFSAN002069_11850.
- L-Arabinose <=> L-Ribulose (R01761, EC 5.3.1.4). Catalysed by L-arabinose isomerase: CFSAN002069_08725.
- O-Succinyl-L-homoserine <=> 2-Oxobutanoate. O-Succinyl-L-homoserine + H2O <=> 2-Oxobutanoate + Succinate + Ammonia (R00999, EC 2.5.1.48). Catalysed by cystathionine gamma-synthase: CFSAN002069_11560.
- O-Succinyl-L-homoserine <=> L-Homocysteine. O-Succinyl-L-homoserine + Hydrogen sulfide <=> L-Homocysteine + Succinate (R01288, EC 2.5.1.48). Catalysed by cystathionine gamma-synthase: CFSAN002069_11560.
- Indolepyruvate <=> Indole-3-acetaldehyde. Indolepyruvate <=> Indole-3-acetaldehyde + CO2 (R01974, EC 4.1.1.74). Catalysed by indolepyruvate decarboxylase: CFSAN002069_19740.
- 3,4-Dihydroxyphenylacetaldehyde <=> 3,4-Dihydroxyphenylacetate. 3,4-Dihydroxyphenylacetaldehyde + NAD+ + H2O <=> 3,4-Dihydroxyphenylacetate + NADH + H+ (R03300, EC 1.2.1.39). Catalysed by phenylacetaldehyde dehydrogenase: CFSAN002069_16505.
- 3-Hydroxyanthranilate <=> Cinnavalininate. 2 3-Hydroxyanthranilate + 4 Oxygen <=> Cinnavalininate + 2 Superoxide + 2 Hydrogen peroxide + 2 H+ (R02670, EC 1.11.1.21, 1.11.1.6). Catalysed by catalase: katE (CFSAN002069_02415); catalase-peroxidase: CFSAN002069_11525.
- Nicotinate D-ribonucleotide <=> Nicotinate. Nicotinate D-ribonucleotide + Diphosphate + ADP + Orthophosphate <=> Nicotinate + 5-Phospho-alpha-D-ribose 1-diphosphate + ATP + H2O + H+ (R01724, EC 6.3.4.21). Catalysed by nicotinate phosphoribosyltransferase: CFSAN002069_04025.
- Nicotinate <=> Nicotinamide. Nicotinamide + H2O <=> Nicotinate + Ammonia (R01268, EC 3.5.1.19). Catalysed by nicotinamidase/pyrazinamidase: CFSAN002069_02540.
- Nicotinate D-ribonucleotide <=> Deamino-NAD+. Deamino-NAD+ + H2O <=> AMP + Nicotinate D-ribonucleotide (R03004, EC 3.6.1.22, 3.6.1.9). Catalysed by NAD+ diphosphatase: nudC (CFSAN002069_11285); nucleoside triphosphate diphosphatase: mazG.
- Nicotinate D-ribonucleotide <=> Nicotinate D-ribonucleoside. Nicotinate D-ribonucleotide + H2O <=> Nicotinate D-ribonucleoside + Orthophosphate (R03346, EC 3.1.3.5). Catalysed by 5'-nucleotidase: CFSAN002069_05435; 5'/3'-nucleotidase: surE; 5'-nucleotidase / UDP-sugar diphosphatase: ushA.
- Nicotinate D-ribonucleoside <=> Nicotinate. Nicotinate D-ribonucleoside + Orthophosphate <=> Nicotinate + alpha-D-Ribose 1-phosphate + H+ (R02295, EC 2.4.2.1). Catalysed by purine-nucleoside phosphorylase: CFSAN002069_19650; purine-nucleoside phosphorylase: deoD.
- NAD+ <=> NADP+. ATP + NAD+ <=> ADP + NADP+ (R00104, EC 2.7.1.23). Catalysed by NAD+ kinase: ppnK (CFSAN002069_18635).
- NAD+ <=> NADP+. NADPH + NAD+ <=> NADP+ + NADH (R00112, EC 1.6.1.1). Catalysed by NAD(P) transhydrogenase: CFSAN002069_11465.
- NAD+ <=> Nicotinamide. NAD+ + Histone N6-acetyl-L-lysine + H2O <=> Nicotinamide + Histone-L-lysine + O-Acetyl-ADP-ribose + H+ (R10633, EC 2.3.1.286). Catalysed by NAD-dependent protein deacetylase/lipoamidase: CFSAN002069_02910.
- NAD+ <=> Nicotinamide. NAD+ + Protein N6-acetyl-L-lysine + H2O <=> Nicotinamide + Protein lysine + O-Acetyl-ADP-ribose + H+ (R10634, EC 2.3.1.286). Catalysed by NAD-dependent protein deacetylase/lipoamidase: CFSAN002069_02910.
- NAD+ <=> NADP+. NADPH + NAD+ + H+ <=> NADP+ + NADH + H+ (R13176, EC 7.1.1.1). Catalysed by proton-translocating NAD(P)+ transhydrogenase subunit alpha: pntA (CFSAN002069_01610); proton-translocating NAD(P)+ transhydrogenase subunit beta: pntB (CFSAN002069_01605).
- dGDP <=> dGTP. dGTP + Pyruvate <=> dGDP + Phosphoenolpyruvate (R01858, EC 2.7.1.40). Catalysed by pyruvate kinase: CFSAN002069_02115, CFSAN002069_22385.
- dGDP <=> dGMP. ATP + dGMP <=> ADP + dGDP (R02090, EC 2.7.4.8). Catalysed by guanylate kinase: gmk.
- dCDP <=> dCMP. ATP + dCMP <=> ADP + dCDP (R01665, EC 2.7.4.25). Catalysed by CMP/dCMP kinase: cmk.
- 2-(alpha-D-Mannosyl)-3-phosphoglycerate <=> 2-O-(alpha-D-Mannosyl)-D-glycerate. 2-(alpha-D-Mannosyl)-3-phosphoglycerate + H2O <=> 2-O-(alpha-D-Mannosyl)-D-glycerate + Orthophosphate (R05790, EC 3.1.3.70). Catalysed by mannosyl-3-phosphoglycerate phosphatase: CFSAN002069_21910.
- L-Alanine <=> D-Alanine (R00401, EC 5.1.1.1). Catalysed by alanine racemase: alr (CFSAN002069_10865), CFSAN002069_22825.
- Formate <=> CO2. Formate + NAD+ <=> H+ + CO2 + NADH (R00519, EC 1.17.1.9). Catalysed by formate dehydrogenase major subunit: CFSAN002069_11895, CFSAN002069_11900.
- L-Citrulline <=> L-Arginine. L-Arginine + H2O <=> L-Citrulline + Ammonia (R00552, EC 3.5.3.6). Catalysed by arginine deiminase: CFSAN002069_09860.
- L-Arginine <=> D-Arginine (R00567, EC 5.1.1.10). Catalysed by amino-acid racemase: CFSAN002069_17140.
- Indole <=> L-Tryptophan. L-Serine + Indole <=> L-Tryptophan + H2O (R00674, EC 4.2.1.20). Catalysed by tryptophan synthase alpha chain: CFSAN002069_00315; tryptophan synthase beta chain: CFSAN002069_00320.
- 3-Dehydroshikimate <=> Shikimate. Shikimate + NAD+ <=> 3-Dehydroshikimate + NADH + H+ (R06847, EC 1.1.1.282). Catalysed by quinate/shikimate dehydrogenase: CFSAN002069_02210.
- Pyridoxal phosphate <=> Pyridoxamine phosphate. Pyridoxamine phosphate + H2O + Oxygen <=> Pyridoxal phosphate + Ammonia + Hydrogen peroxide (R00277, EC 1.4.3.5). Catalysed by pyridoxamine 5'-phosphate oxidase: CFSAN002069_01760.
- Pyridoxamine phosphate <=> Pyridoxamine. ATP + Pyridoxamine <=> ADP + Pyridoxamine phosphate (R02493, EC 2.7.1.35). Catalysed by pyridoxine kinase: CFSAN002069_01750, pdxK.

The pathway described above: Metabolic pathways - Salmonella enterica subsp. enterica serovar Heidelberg CFSAN002069
KEGG pathway senh01100
